Model Exported from COBRA Toolbox (emilpaulitz/PCM): Water-water cycle (part 28 of 57)
Organism: an organism or community that the file does not name
1323 reactions and 61 genes.

reaction | equation | compartment | EC | gene rule | PMID
photosystem II | 2 H2O, water [chloroplast] + 4 H+, proton [chloroplast] + 4 Photon [chloroplast] + 2 Plastoquinone-9 [chloroplast] + 0.00851752 prot_G00277 [chloroplast] + 0.00847227 prot_G00279 [chloroplast] + 0.0043989 prot_G00287 [chloroplast] + 0.00585607 prot_G00307 [chloroplast] + 0.00411388 prot_G00566 [chloroplast] + 0.00354605 prot_G00567 [chloroplast] + 0.00334461 prot_G00915 [chloroplast] + 0.00721216 prot_G01119 [chloroplast] + 0.0106272 prot_G01304 [chloroplast] + 0.00340117 prot_G01626 [chloroplast] + 0.011025 prot_G01648 [chloroplast] + 0.0266649 prot_G01705 [chloroplast] + 0.0170967 prot_G01706 [chloroplast] + 0.0114665 prot_G01724 [chloroplast] + 0.00342562 prot_P56779 [chloroplast] + 0.00150243 prot_P56781 [chloroplast] + 0.0025454 prot_P56782 [chloroplast] + 0.00239724 prot_P56790 [chloroplast] + 0.00163125 prot_P60129 [chloroplast] + 0.00139477 prot_P61839 [chloroplast] + 0.00161446 prot_P62095 [chloroplast] + 0.00152104 prot_P62100 [chloroplast] + 0.00138054 prot_P62109 [chloroplast] + 0.00172321 prot_P62113 [chloroplast] → O2, oxygen [chloroplast] + 4 H+, proton [thylakoidLumen] + 2 Plastoquinol-9 [chloroplast] | several | 1.10.3.9 | ATTaz_0_CG10190 and ATTaz_0_CG10310 and ATTaz_0_CG10360 and ATTaz_0_CG10710 and ATTaz_0_CG10990 and ATTaz_0_1G15460 and ATTaz_0_1G42060 and ATTaz_0_1G59500 and ATTaz_0_1G70150 and ATTaz_0_2G13910 and ATTaz_0_2G29660 and ATTaz_0_3G30370 and ATTaz_0_4G28460 and ATTaz_0_5G64940 and AtCg00070 and AtCg00080 and AtCg00220 and AtCg00300 and AtCg00550 and AtCg00560 and AtCg00570 and AtCg00580 and AtCg00690 and AtCg00700 | -
photosystem II | 2 H2O, water [chloroplast] + 4 H+, proton [chloroplast] + 4 Photon [chloroplast] + 2 Plastoquinone-9 [chloroplast] + 0.00851752 prot_G00277 [chloroplast] + 0.00847227 prot_G00279 [chloroplast] + 0.0043989 prot_G00287 [chloroplast] + 0.00585607 prot_G00307 [chloroplast] + 0.00411388 prot_G00566 [chloroplast] + 0.00354605 prot_G00567 [chloroplast] + 0.00334461 prot_G00915 [chloroplast] + 0.00721216 prot_G01119 [chloroplast] + 0.0106272 prot_G01304 [chloroplast] + 0.0170967 prot_G01589 [chloroplast] + 0.011025 prot_G01648 [chloroplast] + 0.00340117 prot_G01683 [chloroplast] + 0.0266649 prot_G01705 [chloroplast] + 0.0114665 prot_G01724 [chloroplast] + 0.00342562 prot_P56779 [chloroplast] + 0.00150243 prot_P56781 [chloroplast] + 0.0025454 prot_P56782 [chloroplast] + 0.00239724 prot_P56790 [chloroplast] + 0.00163125 prot_P60129 [chloroplast] + 0.00139477 prot_P61839 [chloroplast] + 0.00161446 prot_P62095 [chloroplast] + 0.00152104 prot_P62100 [chloroplast] + 0.00138054 prot_P62109 [chloroplast] + 0.00172321 prot_P62113 [chloroplast] → O2, oxygen [chloroplast] + 4 H+, proton [thylakoidLumen] + 2 Plastoquinol-9 [chloroplast] | several | 1.10.3.9 | ATTaz_0_CG10190 and ATTaz_0_CG10310 and ATTaz_0_CG10360 and ATTaz_0_CG10700 and ATTaz_0_CG11000 and ATTaz_0_1G15460 and ATTaz_0_1G42060 and ATTaz_0_1G59500 and ATTaz_0_1G70150 and ATTaz_0_2G13910 and ATTaz_0_2G29660 and ATTaz_0_3G30370 and ATTaz_0_4G28460 and ATTaz_0_5G64940 and AtCg00070 and AtCg00080 and AtCg00220 and AtCg00300 and AtCg00550 and AtCg00560 and AtCg00570 and AtCg00580 and AtCg00690 and AtCg00700 | -
photosystem II | 2 H2O, water [chloroplast] + 4 H+, proton [chloroplast] + 4 Photon [chloroplast] + 2 Plastoquinone-9 [chloroplast] + 0.00851752 prot_G00277 [chloroplast] + 0.00847227 prot_G00279 [chloroplast] + 0.0043989 prot_G00287 [chloroplast] + 0.00585607 prot_G00307 [chloroplast] + 0.00411388 prot_G00566 [chloroplast] + 0.00354605 prot_G00567 [chloroplast] + 0.00334461 prot_G00915 [chloroplast] + 0.00721216 prot_G01119 [chloroplast] + 0.0106272 prot_G01304 [chloroplast] + 0.00340117 prot_G01583 [chloroplast] + 0.0170967 prot_G01589 [chloroplast] + 0.0118793 prot_G01703 [chloroplast] + 0.0266649 prot_G01705 [chloroplast] + 0.0114665 prot_G01724 [chloroplast] + 0.00342562 prot_P56779 [chloroplast] + 0.00150243 prot_P56781 [chloroplast] + 0.0025454 prot_P56782 [chloroplast] + 0.00239724 prot_P56790 [chloroplast] + 0.00163125 prot_P60129 [chloroplast] + 0.00139477 prot_P61839 [chloroplast] + 0.00161446 prot_P62095 [chloroplast] + 0.00152104 prot_P62100 [chloroplast] + 0.00138054 prot_P62109 [chloroplast] + 0.00172321 prot_P62113 [chloroplast] → O2, oxygen [chloroplast] + 4 H+, proton [thylakoidLumen] + 2 Plastoquinol-9 [chloroplast] | several | 1.10.3.9 | ATTaz_0_CG10110 and ATTaz_0_CG10310 and ATTaz_0_CG10360 and ATTaz_0_CG10700 and ATTaz_0_CG11080 and ATTaz_0_1G15460 and ATTaz_0_1G42060 and ATTaz_0_1G59500 and ATTaz_0_1G70150 and ATTaz_0_2G13910 and ATTaz_0_2G29660 and ATTaz_0_3G30370 and ATTaz_0_4G28460 and ATTaz_0_5G64940 and AtCg00070 and AtCg00080 and AtCg00220 and AtCg00300 and AtCg00550 and AtCg00560 and AtCg00570 and AtCg00580 and AtCg00690 and AtCg00700 | -
photosystem II | 2 H2O, water [chloroplast] + 4 H+, proton [chloroplast] + 4 Photon [chloroplast] + 2 Plastoquinone-9 [chloroplast] + 0.00851752 prot_G00277 [chloroplast] + 0.00847227 prot_G00279 [chloroplast] + 0.0043989 prot_G00287 [chloroplast] + 0.00585607 prot_G00307 [chloroplast] + 0.00411388 prot_G00566 [chloroplast] + 0.00354605 prot_G00567 [chloroplast] + 0.00334461 prot_G00915 [chloroplast] + 0.00721216 prot_G01119 [chloroplast] + 0.0106272 prot_G01304 [chloroplast] + 0.0170967 prot_G01604 [chloroplast] + 0.011025 prot_G01648 [chloroplast] + 0.00340117 prot_G01676 [chloroplast] + 0.00884852 prot_G01678 [chloroplast] + 0.0266649 prot_G01705 [chloroplast] + 0.00342562 prot_P56779 [chloroplast] + 0.00150243 prot_P56781 [chloroplast] + 0.0025454 prot_P56782 [chloroplast] + 0.00239724 prot_P56790 [chloroplast] + 0.00163125 prot_P60129 [chloroplast] + 0.00139477 prot_P61839 [chloroplast] + 0.00161446 prot_P62095 [chloroplast] + 0.00152104 prot_P62100 [chloroplast] + 0.00138054 prot_P62109 [chloroplast] + 0.00172321 prot_P62113 [chloroplast] → O2, oxygen [chloroplast] + 4 H+, proton [thylakoidLumen] + 2 Plastoquinol-9 [chloroplast] | several | 1.10.3.9 | ATTaz_0_CG10190 and ATTaz_0_CG10250 and ATTaz_0_CG10360 and ATTaz_0_CG10850 and ATTaz_0_CG10860 and ATTaz_0_1G15460 and ATTaz_0_1G42060 and ATTaz_0_1G59500 and ATTaz_0_1G70150 and ATTaz_0_2G13910 and ATTaz_0_2G29660 and ATTaz_0_3G30370 and ATTaz_0_4G28460 and ATTaz_0_5G64940 and AtCg00070 and AtCg00080 and AtCg00220 and AtCg00300 and AtCg00550 and AtCg00560 and AtCg00570 and AtCg00580 and AtCg00690 and AtCg00700 | -
photosystem II | 2 H2O, water [chloroplast] + 4 H+, proton [chloroplast] + 4 Photon [chloroplast] + 2 Plastoquinone-9 [chloroplast] + 0.00851752 prot_G00277 [chloroplast] + 0.00847227 prot_G00279 [chloroplast] + 0.0043989 prot_G00287 [chloroplast] + 0.00585607 prot_G00307 [chloroplast] + 0.00411388 prot_G00566 [chloroplast] + 0.00354605 prot_G00567 [chloroplast] + 0.00334461 prot_G00915 [chloroplast] + 0.00721216 prot_G01119 [chloroplast] + 0.0106272 prot_G01304 [chloroplast] + 0.0118793 prot_G01641 [chloroplast] + 0.00340117 prot_G01676 [chloroplast] + 0.00884852 prot_G01678 [chloroplast] + 0.0266649 prot_G01705 [chloroplast] + 0.0170967 prot_G01706 [chloroplast] + 0.00342562 prot_P56779 [chloroplast] + 0.00150243 prot_P56781 [chloroplast] + 0.0025454 prot_P56782 [chloroplast] + 0.00239724 prot_P56790 [chloroplast] + 0.00163125 prot_P60129 [chloroplast] + 0.00139477 prot_P61839 [chloroplast] + 0.00161446 prot_P62095 [chloroplast] + 0.00152104 prot_P62100 [chloroplast] + 0.00138054 prot_P62109 [chloroplast] + 0.00172321 prot_P62113 [chloroplast] → O2, oxygen [chloroplast] + 4 H+, proton [thylakoidLumen] + 2 Plastoquinol-9 [chloroplast] | several | 1.10.3.9 | ATTaz_0_CG10050 and ATTaz_0_CG10250 and ATTaz_0_CG10360 and ATTaz_0_CG10860 and ATTaz_0_CG10990 and ATTaz_0_1G15460 and ATTaz_0_1G42060 and ATTaz_0_1G59500 and ATTaz_0_1G70150 and ATTaz_0_2G13910 and ATTaz_0_2G29660 and ATTaz_0_3G30370 and ATTaz_0_4G28460 and ATTaz_0_5G64940 and AtCg00070 and AtCg00080 and AtCg00220 and AtCg00300 and AtCg00550 and AtCg00560 and AtCg00570 and AtCg00580 and AtCg00690 and AtCg00700 | -
photosystem II | 2 H2O, water [chloroplast] + 4 H+, proton [chloroplast] + 4 Photon [chloroplast] + 2 Plastoquinone-9 [chloroplast] + 0.00851752 prot_G00277 [chloroplast] + 0.00847227 prot_G00279 [chloroplast] + 0.0043989 prot_G00287 [chloroplast] + 0.00585607 prot_G00307 [chloroplast] + 0.00411388 prot_G00566 [chloroplast] + 0.00354605 prot_G00567 [chloroplast] + 0.00334461 prot_G00915 [chloroplast] + 0.00721216 prot_G01119 [chloroplast] + 0.0106272 prot_G01304 [chloroplast] + 0.0170967 prot_G01604 [chloroplast] + 0.0118793 prot_G01641 [chloroplast] + 0.00884852 prot_G01678 [chloroplast] + 0.00340117 prot_G01683 [chloroplast] + 0.0266649 prot_G01705 [chloroplast] + 0.00342562 prot_P56779 [chloroplast] + 0.00150243 prot_P56781 [chloroplast] + 0.0025454 prot_P56782 [chloroplast] + 0.00239724 prot_P56790 [chloroplast] + 0.00163125 prot_P60129 [chloroplast] + 0.00139477 prot_P61839 [chloroplast] + 0.00161446 prot_P62095 [chloroplast] + 0.00152104 prot_P62100 [chloroplast] + 0.00138054 prot_P62109 [chloroplast] + 0.00172321 prot_P62113 [chloroplast] → O2, oxygen [chloroplast] + 4 H+, proton [thylakoidLumen] + 2 Plastoquinol-9 [chloroplast] | several | 1.10.3.9 | ATTaz_0_CG10050 and ATTaz_0_CG10250 and ATTaz_0_CG10360 and ATTaz_0_CG10850 and ATTaz_0_CG11000 and ATTaz_0_1G15460 and ATTaz_0_1G42060 and ATTaz_0_1G59500 and ATTaz_0_1G70150 and ATTaz_0_2G13910 and ATTaz_0_2G29660 and ATTaz_0_3G30370 and ATTaz_0_4G28460 and ATTaz_0_5G64940 and AtCg00070 and AtCg00080 and AtCg00220 and AtCg00300 and AtCg00550 and AtCg00560 and AtCg00570 and AtCg00580 and AtCg00690 and AtCg00700 | -
photosystem II | 2 H2O, water [chloroplast] + 4 H+, proton [chloroplast] + 4 Photon [chloroplast] + 2 Plastoquinone-9 [chloroplast] + 0.00851752 prot_G00277 [chloroplast] + 0.00847227 prot_G00279 [chloroplast] + 0.0043989 prot_G00287 [chloroplast] + 0.00585607 prot_G00307 [chloroplast] + 0.00411388 prot_G00566 [chloroplast] + 0.00354605 prot_G00567 [chloroplast] + 0.00334461 prot_G00915 [chloroplast] + 0.00721216 prot_G01119 [chloroplast] + 0.0106272 prot_G01304 [chloroplast] + 0.00340117 prot_G01583 [chloroplast] + 0.0170967 prot_G01597 [chloroplast] + 0.011025 prot_G01648 [chloroplast] + 0.0266649 prot_G01705 [chloroplast] + 0.0114665 prot_G01724 [chloroplast] + 0.00342562 prot_P56779 [chloroplast] + 0.00150243 prot_P56781 [chloroplast] + 0.0025454 prot_P56782 [chloroplast] + 0.00239724 prot_P56790 [chloroplast] + 0.00163125 prot_P60129 [chloroplast] + 0.00139477 prot_P61839 [chloroplast] + 0.00161446 prot_P62095 [chloroplast] + 0.00152104 prot_P62100 [chloroplast] + 0.00138054 prot_P62109 [chloroplast] + 0.00172321 prot_P62113 [chloroplast] → O2, oxygen [chloroplast] + 4 H+, proton [thylakoidLumen] + 2 Plastoquinol-9 [chloroplast] | several | 1.10.3.9 | ATTaz_0_CG10190 and ATTaz_0_CG10310 and ATTaz_0_CG10360 and ATTaz_0_CG10560 and ATTaz_0_CG11080 and ATTaz_0_1G15460 and ATTaz_0_1G42060 and ATTaz_0_1G59500 and ATTaz_0_1G70150 and ATTaz_0_2G13910 and ATTaz_0_2G29660 and ATTaz_0_3G30370 and ATTaz_0_4G28460 and ATTaz_0_5G64940 and AtCg00070 and AtCg00080 and AtCg00220 and AtCg00300 and AtCg00550 and AtCg00560 and AtCg00570 and AtCg00580 and AtCg00690 and AtCg00700 | -
photosystem II | 2 H2O, water [chloroplast] + 4 H+, proton [chloroplast] + 4 Photon [chloroplast] + 2 Plastoquinone-9 [chloroplast] + 0.00851752 prot_G00277 [chloroplast] + 0.00847227 prot_G00279 [chloroplast] + 0.0043989 prot_G00287 [chloroplast] + 0.00585607 prot_G00307 [chloroplast] + 0.00411388 prot_G00566 [chloroplast] + 0.00354605 prot_G00567 [chloroplast] + 0.00334461 prot_G00915 [chloroplast] + 0.00721216 prot_G01119 [chloroplast] + 0.0106272 prot_G01304 [chloroplast] + 0.00340117 prot_G01626 [chloroplast] + 0.011025 prot_G01648 [chloroplast] + 0.00884852 prot_G01678 [chloroplast] + 0.0266649 prot_G01705 [chloroplast] + 0.0170967 prot_G01706 [chloroplast] + 0.00342562 prot_P56779 [chloroplast] + 0.00150243 prot_P56781 [chloroplast] + 0.0025454 prot_P56782 [chloroplast] + 0.00239724 prot_P56790 [chloroplast] + 0.00163125 prot_P60129 [chloroplast] + 0.00139477 prot_P61839 [chloroplast] + 0.00161446 prot_P62095 [chloroplast] + 0.00152104 prot_P62100 [chloroplast] + 0.00138054 prot_P62109 [chloroplast] + 0.00172321 prot_P62113 [chloroplast] → O2, oxygen [chloroplast] + 4 H+, proton [thylakoidLumen] + 2 Plastoquinol-9 [chloroplast] | several | 1.10.3.9 | ATTaz_0_CG10190 and ATTaz_0_CG10250 and ATTaz_0_CG10360 and ATTaz_0_CG10710 and ATTaz_0_CG10990 and ATTaz_0_1G15460 and ATTaz_0_1G42060 and ATTaz_0_1G59500 and ATTaz_0_1G70150 and ATTaz_0_2G13910 and ATTaz_0_2G29660 and ATTaz_0_3G30370 and ATTaz_0_4G28460 and ATTaz_0_5G64940 and AtCg00070 and AtCg00080 and AtCg00220 and AtCg00300 and AtCg00550 and AtCg00560 and AtCg00570 and AtCg00580 and AtCg00690 and AtCg00700 | -
photosystem II | 2 H2O, water [chloroplast] + 4 H+, proton [chloroplast] + 4 Photon [chloroplast] + 2 Plastoquinone-9 [chloroplast] + 0.00851752 prot_G00277 [chloroplast] + 0.00847227 prot_G00279 [chloroplast] + 0.0043989 prot_G00287 [chloroplast] + 0.00585607 prot_G00307 [chloroplast] + 0.00411388 prot_G00566 [chloroplast] + 0.00354605 prot_G00567 [chloroplast] + 0.00334461 prot_G00915 [chloroplast] + 0.00721216 prot_G01119 [chloroplast] + 0.0106272 prot_G01304 [chloroplast] + 0.0170967 prot_G01589 [chloroplast] + 0.011025 prot_G01648 [chloroplast] + 0.00884852 prot_G01678 [chloroplast] + 0.00340117 prot_G01683 [chloroplast] + 0.0266649 prot_G01705 [chloroplast] + 0.00342562 prot_P56779 [chloroplast] + 0.00150243 prot_P56781 [chloroplast] + 0.0025454 prot_P56782 [chloroplast] + 0.00239724 prot_P56790 [chloroplast] + 0.00163125 prot_P60129 [chloroplast] + 0.00139477 prot_P61839 [chloroplast] + 0.00161446 prot_P62095 [chloroplast] + 0.00152104 prot_P62100 [chloroplast] + 0.00138054 prot_P62109 [chloroplast] + 0.00172321 prot_P62113 [chloroplast] → O2, oxygen [chloroplast] + 4 H+, proton [thylakoidLumen] + 2 Plastoquinol-9 [chloroplast] | several | 1.10.3.9 | ATTaz_0_CG10190 and ATTaz_0_CG10250 and ATTaz_0_CG10360 and ATTaz_0_CG10700 and ATTaz_0_CG11000 and ATTaz_0_1G15460 and ATTaz_0_1G42060 and ATTaz_0_1G59500 and ATTaz_0_1G70150 and ATTaz_0_2G13910 and ATTaz_0_2G29660 and ATTaz_0_3G30370 and ATTaz_0_4G28460 and ATTaz_0_5G64940 and AtCg00070 and AtCg00080 and AtCg00220 and AtCg00300 and AtCg00550 and AtCg00560 and AtCg00570 and AtCg00580 and AtCg00690 and AtCg00700 | -
photosystem II | 2 H2O, water [chloroplast] + 4 H+, proton [chloroplast] + 4 Photon [chloroplast] + 2 Plastoquinone-9 [chloroplast] + 0.00847227 prot_G00279 [chloroplast] + 0.0043989 prot_G00287 [chloroplast] + 0.00585607 prot_G00307 [chloroplast] + 0.00411388 prot_G00566 [chloroplast] + 0.00354605 prot_G00567 [chloroplast] + 0.00863284 prot_G00585 [chloroplast] + 0.00334461 prot_G00915 [chloroplast] + 0.00721216 prot_G01119 [chloroplast] + 0.0106272 prot_G01304 [chloroplast] + 0.0118793 prot_G01643 [chloroplast] + 0.00884852 prot_G01678 [chloroplast] + 0.00340117 prot_G01683 [chloroplast] + 0.0266649 prot_G01705 [chloroplast] + 0.0170967 prot_G01706 [chloroplast] + 0.00342562 prot_P56779 [chloroplast] + 0.00150243 prot_P56781 [chloroplast] + 0.0025454 prot_P56782 [chloroplast] + 0.00239724 prot_P56790 [chloroplast] + 0.00163125 prot_P60129 [chloroplast] + 0.00139477 prot_P61839 [chloroplast] + 0.00161446 prot_P62095 [chloroplast] + 0.00152104 prot_P62100 [chloroplast] + 0.00138054 prot_P62109 [chloroplast] + 0.00172321 prot_P62113 [chloroplast] → O2, oxygen [chloroplast] + 4 H+, proton [thylakoidLumen] + 2 Plastoquinol-9 [chloroplast] | several | 1.10.3.9 | ATTaz_0_CG10250 and ATTaz_0_CG10360 and ATTaz_0_CG10990 and ATTaz_0_CG11000 and ATTaz_0_CG11200 and ATTaz_0_1G42060 and ATTaz_0_1G59500 and ATTaz_0_1G70150 and ATTaz_0_2G13910 and ATTaz_0_2G29660 and ATTaz_0_2G29860 and ATTaz_0_3G30370 and ATTaz_0_4G28460 and ATTaz_0_5G64940 and AtCg00070 and AtCg00080 and AtCg00220 and AtCg00300 and AtCg00550 and AtCg00560 and AtCg00570 and AtCg00580 and AtCg00690 and AtCg00700 | -
photosystem II | 2 H2O, water [chloroplast] + 4 H+, proton [chloroplast] + 4 Photon [chloroplast] + 2 Plastoquinone-9 [chloroplast] + 0.00847227 prot_G00279 [chloroplast] + 0.0043989 prot_G00287 [chloroplast] + 0.00585607 prot_G00307 [chloroplast] + 0.00411388 prot_G00566 [chloroplast] + 0.00354605 prot_G00567 [chloroplast] + 0.00863284 prot_G00585 [chloroplast] + 0.00334461 prot_G00915 [chloroplast] + 0.00721216 prot_G01119 [chloroplast] + 0.0106272 prot_G01304 [chloroplast] + 0.00340117 prot_G01583 [chloroplast] + 0.011025 prot_G01648 [chloroplast] + 0.0266649 prot_G01705 [chloroplast] + 0.0170967 prot_G01706 [chloroplast] + 0.0114665 prot_G01724 [chloroplast] + 0.00342562 prot_P56779 [chloroplast] + 0.00150243 prot_P56781 [chloroplast] + 0.0025454 prot_P56782 [chloroplast] + 0.00239724 prot_P56790 [chloroplast] + 0.00163125 prot_P60129 [chloroplast] + 0.00139477 prot_P61839 [chloroplast] + 0.00161446 prot_P62095 [chloroplast] + 0.00152104 prot_P62100 [chloroplast] + 0.00138054 prot_P62109 [chloroplast] + 0.00172321 prot_P62113 [chloroplast] → O2, oxygen [chloroplast] + 4 H+, proton [thylakoidLumen] + 2 Plastoquinol-9 [chloroplast] | several | 1.10.3.9 | ATTaz_0_CG10190 and ATTaz_0_CG10310 and ATTaz_0_CG10360 and ATTaz_0_CG10990 and ATTaz_0_CG11080 and ATTaz_0_1G42060 and ATTaz_0_1G59500 and ATTaz_0_1G70150 and ATTaz_0_2G13910 and ATTaz_0_2G29660 and ATTaz_0_2G29860 and ATTaz_0_3G30370 and ATTaz_0_4G28460 and ATTaz_0_5G64940 and AtCg00070 and AtCg00080 and AtCg00220 and AtCg00300 and AtCg00550 and AtCg00560 and AtCg00570 and AtCg00580 and AtCg00690 and AtCg00700 | -
photosystem II | 2 H2O, water [chloroplast] + 4 H+, proton [chloroplast] + 4 Photon [chloroplast] + 2 Plastoquinone-9 [chloroplast] + 0.00851752 prot_G00277 [chloroplast] + 0.00847227 prot_G00279 [chloroplast] + 0.0043989 prot_G00287 [chloroplast] + 0.00585607 prot_G00307 [chloroplast] + 0.00411388 prot_G00566 [chloroplast] + 0.00354605 prot_G00567 [chloroplast] + 0.00334461 prot_G00915 [chloroplast] + 0.00721216 prot_G01119 [chloroplast] + 0.0106272 prot_G01304 [chloroplast] + 0.00340117 prot_G01583 [chloroplast] + 0.0170967 prot_G01589 [chloroplast] + 0.00884852 prot_G01678 [chloroplast] + 0.0118793 prot_G01703 [chloroplast] + 0.0266649 prot_G01705 [chloroplast] + 0.00342562 prot_P56779 [chloroplast] + 0.00150243 prot_P56781 [chloroplast] + 0.0025454 prot_P56782 [chloroplast] + 0.00239724 prot_P56790 [chloroplast] + 0.00163125 prot_P60129 [chloroplast] + 0.00139477 prot_P61839 [chloroplast] + 0.00161446 prot_P62095 [chloroplast] + 0.00152104 prot_P62100 [chloroplast] + 0.00138054 prot_P62109 [chloroplast] + 0.00172321 prot_P62113 [chloroplast] → O2, oxygen [chloroplast] + 4 H+, proton [thylakoidLumen] + 2 Plastoquinol-9 [chloroplast] | several | 1.10.3.9 | ATTaz_0_CG10110 and ATTaz_0_CG10250 and ATTaz_0_CG10360 and ATTaz_0_CG10700 and ATTaz_0_CG11080 and ATTaz_0_1G15460 and ATTaz_0_1G42060 and ATTaz_0_1G59500 and ATTaz_0_1G70150 and ATTaz_0_2G13910 and ATTaz_0_2G29660 and ATTaz_0_3G30370 and ATTaz_0_4G28460 and ATTaz_0_5G64940 and AtCg00070 and AtCg00080 and AtCg00220 and AtCg00300 and AtCg00550 and AtCg00560 and AtCg00570 and AtCg00580 and AtCg00690 and AtCg00700 | -
photosystem II | 2 H2O, water [chloroplast] + 4 H+, proton [chloroplast] + 4 Photon [chloroplast] + 2 Plastoquinone-9 [chloroplast] + 0.00851752 prot_G00277 [chloroplast] + 0.00847227 prot_G00279 [chloroplast] + 0.0043989 prot_G00287 [chloroplast] + 0.00585607 prot_G00307 [chloroplast] + 0.00411388 prot_G00566 [chloroplast] + 0.00354605 prot_G00567 [chloroplast] + 0.00334461 prot_G00915 [chloroplast] + 0.00721216 prot_G01119 [chloroplast] + 0.0106272 prot_G01304 [chloroplast] + 0.00340117 prot_G01583 [chloroplast] + 0.0170967 prot_G01589 [chloroplast] + 0.0118793 prot_G01641 [chloroplast] + 0.0266649 prot_G01705 [chloroplast] + 0.0114665 prot_G01724 [chloroplast] + 0.00342562 prot_P56779 [chloroplast] + 0.00150243 prot_P56781 [chloroplast] + 0.0025454 prot_P56782 [chloroplast] + 0.00239724 prot_P56790 [chloroplast] + 0.00163125 prot_P60129 [chloroplast] + 0.00139477 prot_P61839 [chloroplast] + 0.00161446 prot_P62095 [chloroplast] + 0.00152104 prot_P62100 [chloroplast] + 0.00138054 prot_P62109 [chloroplast] + 0.00172321 prot_P62113 [chloroplast] → O2, oxygen [chloroplast] + 4 H+, proton [thylakoidLumen] + 2 Plastoquinol-9 [chloroplast] | several | 1.10.3.9 | ATTaz_0_CG10050 and ATTaz_0_CG10310 and ATTaz_0_CG10360 and ATTaz_0_CG10700 and ATTaz_0_CG11080 and ATTaz_0_1G15460 and ATTaz_0_1G42060 and ATTaz_0_1G59500 and ATTaz_0_1G70150 and ATTaz_0_2G13910 and ATTaz_0_2G29660 and ATTaz_0_3G30370 and ATTaz_0_4G28460 and ATTaz_0_5G64940 and AtCg00070 and AtCg00080 and AtCg00220 and AtCg00300 and AtCg00550 and AtCg00560 and AtCg00570 and AtCg00580 and AtCg00690 and AtCg00700 | -
photosystem II | 2 H2O, water [chloroplast] + 4 H+, proton [chloroplast] + 4 Photon [chloroplast] + 2 Plastoquinone-9 [chloroplast] + 0.00851752 prot_G00277 [chloroplast] + 0.00847227 prot_G00279 [chloroplast] + 0.0043989 prot_G00287 [chloroplast] + 0.00585607 prot_G00307 [chloroplast] + 0.00411388 prot_G00566 [chloroplast] + 0.00354605 prot_G00567 [chloroplast] + 0.00334461 prot_G00915 [chloroplast] + 0.00721216 prot_G01119 [chloroplast] + 0.0106272 prot_G01304 [chloroplast] + 0.0170967 prot_G01604 [chloroplast] + 0.00340117 prot_G01676 [chloroplast] + 0.0118793 prot_G01703 [chloroplast] + 0.0266649 prot_G01705 [chloroplast] + 0.0114665 prot_G01724 [chloroplast] + 0.00342562 prot_P56779 [chloroplast] + 0.00150243 prot_P56781 [chloroplast] + 0.0025454 prot_P56782 [chloroplast] + 0.00239724 prot_P56790 [chloroplast] + 0.00163125 prot_P60129 [chloroplast] + 0.00139477 prot_P61839 [chloroplast] + 0.00161446 prot_P62095 [chloroplast] + 0.00152104 prot_P62100 [chloroplast] + 0.00138054 prot_P62109 [chloroplast] + 0.00172321 prot_P62113 [chloroplast] → O2, oxygen [chloroplast] + 4 H+, proton [thylakoidLumen] + 2 Plastoquinol-9 [chloroplast] | several | 1.10.3.9 | ATTaz_0_CG10110 and ATTaz_0_CG10310 and ATTaz_0_CG10360 and ATTaz_0_CG10850 and ATTaz_0_CG10860 and ATTaz_0_1G15460 and ATTaz_0_1G42060 and ATTaz_0_1G59500 and ATTaz_0_1G70150 and ATTaz_0_2G13910 and ATTaz_0_2G29660 and ATTaz_0_3G30370 and ATTaz_0_4G28460 and ATTaz_0_5G64940 and AtCg00070 and AtCg00080 and AtCg00220 and AtCg00300 and AtCg00550 and AtCg00560 and AtCg00570 and AtCg00580 and AtCg00690 and AtCg00700 | -
photosystem II | 2 H2O, water [chloroplast] + 4 H+, proton [chloroplast] + 4 Photon [chloroplast] + 2 Plastoquinone-9 [chloroplast] + 0.00851752 prot_G00277 [chloroplast] + 0.00847227 prot_G00279 [chloroplast] + 0.0043989 prot_G00287 [chloroplast] + 0.00585607 prot_G00307 [chloroplast] + 0.00411388 prot_G00566 [chloroplast] + 0.00354605 prot_G00567 [chloroplast] + 0.00334461 prot_G00915 [chloroplast] + 0.00721216 prot_G01119 [chloroplast] + 0.0106272 prot_G01304 [chloroplast] + 0.00340117 prot_G01626 [chloroplast] + 0.0118793 prot_G01703 [chloroplast] + 0.0266649 prot_G01705 [chloroplast] + 0.0170967 prot_G01706 [chloroplast] + 0.0114665 prot_G01724 [chloroplast] + 0.00342562 prot_P56779 [chloroplast] + 0.00150243 prot_P56781 [chloroplast] + 0.0025454 prot_P56782 [chloroplast] + 0.00239724 prot_P56790 [chloroplast] + 0.00163125 prot_P60129 [chloroplast] + 0.00139477 prot_P61839 [chloroplast] + 0.00161446 prot_P62095 [chloroplast] + 0.00152104 prot_P62100 [chloroplast] + 0.00138054 prot_P62109 [chloroplast] + 0.00172321 prot_P62113 [chloroplast] → O2, oxygen [chloroplast] + 4 H+, proton [thylakoidLumen] + 2 Plastoquinol-9 [chloroplast] | several | 1.10.3.9 | ATTaz_0_CG10110 and ATTaz_0_CG10310 and ATTaz_0_CG10360 and ATTaz_0_CG10710 and ATTaz_0_CG10990 and ATTaz_0_1G15460 and ATTaz_0_1G42060 and ATTaz_0_1G59500 and ATTaz_0_1G70150 and ATTaz_0_2G13910 and ATTaz_0_2G29660 and ATTaz_0_3G30370 and ATTaz_0_4G28460 and ATTaz_0_5G64940 and AtCg00070 and AtCg00080 and AtCg00220 and AtCg00300 and AtCg00550 and AtCg00560 and AtCg00570 and AtCg00580 and AtCg00690 and AtCg00700 | -
photosystem II | 2 H2O, water [chloroplast] + 4 H+, proton [chloroplast] + 4 Photon [chloroplast] + 2 Plastoquinone-9 [chloroplast] + 0.00851752 prot_G00277 [chloroplast] + 0.00847227 prot_G00279 [chloroplast] + 0.0043989 prot_G00287 [chloroplast] + 0.00585607 prot_G00307 [chloroplast] + 0.00411388 prot_G00566 [chloroplast] + 0.00354605 prot_G00567 [chloroplast] + 0.00334461 prot_G00915 [chloroplast] + 0.00721216 prot_G01119 [chloroplast] + 0.0106272 prot_G01304 [chloroplast] + 0.0170967 prot_G01589 [chloroplast] + 0.00340117 prot_G01683 [chloroplast] + 0.0118793 prot_G01703 [chloroplast] + 0.0266649 prot_G01705 [chloroplast] + 0.0114665 prot_G01724 [chloroplast] + 0.00342562 prot_P56779 [chloroplast] + 0.00150243 prot_P56781 [chloroplast] + 0.0025454 prot_P56782 [chloroplast] + 0.00239724 prot_P56790 [chloroplast] + 0.00163125 prot_P60129 [chloroplast] + 0.00139477 prot_P61839 [chloroplast] + 0.00161446 prot_P62095 [chloroplast] + 0.00152104 prot_P62100 [chloroplast] + 0.00138054 prot_P62109 [chloroplast] + 0.00172321 prot_P62113 [chloroplast] → O2, oxygen [chloroplast] + 4 H+, proton [thylakoidLumen] + 2 Plastoquinol-9 [chloroplast] | several | 1.10.3.9 | ATTaz_0_CG10110 and ATTaz_0_CG10310 and ATTaz_0_CG10360 and ATTaz_0_CG10700 and ATTaz_0_CG11000 and ATTaz_0_1G15460 and ATTaz_0_1G42060 and ATTaz_0_1G59500 and ATTaz_0_1G70150 and ATTaz_0_2G13910 and ATTaz_0_2G29660 and ATTaz_0_3G30370 and ATTaz_0_4G28460 and ATTaz_0_5G64940 and AtCg00070 and AtCg00080 and AtCg00220 and AtCg00300 and AtCg00550 and AtCg00560 and AtCg00570 and AtCg00580 and AtCg00690 and AtCg00700 | -
photosystem II | 2 H2O, water [chloroplast] + 4 H+, proton [chloroplast] + 4 Photon [chloroplast] + 2 Plastoquinone-9 [chloroplast] + 0.00851752 prot_G00277 [chloroplast] + 0.00847227 prot_G00279 [chloroplast] + 0.0043989 prot_G00287 [chloroplast] + 0.00585607 prot_G00307 [chloroplast] + 0.00411388 prot_G00566 [chloroplast] + 0.00354605 prot_G00567 [chloroplast] + 0.00334461 prot_G00915 [chloroplast] + 0.00721216 prot_G01119 [chloroplast] + 0.0106272 prot_G01304 [chloroplast] + 0.00340117 prot_G01583 [chloroplast] + 0.0170967 prot_G01597 [chloroplast] + 0.011025 prot_G01648 [chloroplast] + 0.00884852 prot_G01678 [chloroplast] + 0.0266649 prot_G01705 [chloroplast] + 0.00342562 prot_P56779 [chloroplast] + 0.00150243 prot_P56781 [chloroplast] + 0.0025454 prot_P56782 [chloroplast] + 0.00239724 prot_P56790 [chloroplast] + 0.00163125 prot_P60129 [chloroplast] + 0.00139477 prot_P61839 [chloroplast] + 0.00161446 prot_P62095 [chloroplast] + 0.00152104 prot_P62100 [chloroplast] + 0.00138054 prot_P62109 [chloroplast] + 0.00172321 prot_P62113 [chloroplast] → O2, oxygen [chloroplast] + 4 H+, proton [thylakoidLumen] + 2 Plastoquinol-9 [chloroplast] | several | 1.10.3.9 | ATTaz_0_CG10190 and ATTaz_0_CG10250 and ATTaz_0_CG10360 and ATTaz_0_CG10560 and ATTaz_0_CG11080 and ATTaz_0_1G15460 and ATTaz_0_1G42060 and ATTaz_0_1G59500 and ATTaz_0_1G70150 and ATTaz_0_2G13910 and ATTaz_0_2G29660 and ATTaz_0_3G30370 and ATTaz_0_4G28460 and ATTaz_0_5G64940 and AtCg00070 and AtCg00080 and AtCg00220 and AtCg00300 and AtCg00550 and AtCg00560 and AtCg00570 and AtCg00580 and AtCg00690 and AtCg00700 | -
photosystem II | 2 H2O, water [chloroplast] + 4 H+, proton [chloroplast] + 4 Photon [chloroplast] + 2 Plastoquinone-9 [chloroplast] + 0.00851752 prot_G00277 [chloroplast] + 0.00847227 prot_G00279 [chloroplast] + 0.0043989 prot_G00287 [chloroplast] + 0.00585607 prot_G00307 [chloroplast] + 0.00411388 prot_G00566 [chloroplast] + 0.00354605 prot_G00567 [chloroplast] + 0.00334461 prot_G00915 [chloroplast] + 0.00721216 prot_G01119 [chloroplast] + 0.0106272 prot_G01304 [chloroplast] + 0.00340117 prot_G01583 [chloroplast] + 0.0170967 prot_G01589 [chloroplast] + 0.0118793 prot_G01641 [chloroplast] + 0.00884852 prot_G01678 [chloroplast] + 0.0266649 prot_G01705 [chloroplast] + 0.00342562 prot_P56779 [chloroplast] + 0.00150243 prot_P56781 [chloroplast] + 0.0025454 prot_P56782 [chloroplast] + 0.00239724 prot_P56790 [chloroplast] + 0.00163125 prot_P60129 [chloroplast] + 0.00139477 prot_P61839 [chloroplast] + 0.00161446 prot_P62095 [chloroplast] + 0.00152104 prot_P62100 [chloroplast] + 0.00138054 prot_P62109 [chloroplast] + 0.00172321 prot_P62113 [chloroplast] → O2, oxygen [chloroplast] + 4 H+, proton [thylakoidLumen] + 2 Plastoquinol-9 [chloroplast] | several | 1.10.3.9 | ATTaz_0_CG10050 and ATTaz_0_CG10250 and ATTaz_0_CG10360 and ATTaz_0_CG10700 and ATTaz_0_CG11080 and ATTaz_0_1G15460 and ATTaz_0_1G42060 and ATTaz_0_1G59500 and ATTaz_0_1G70150 and ATTaz_0_2G13910 and ATTaz_0_2G29660 and ATTaz_0_3G30370 and ATTaz_0_4G28460 and ATTaz_0_5G64940 and AtCg00070 and AtCg00080 and AtCg00220 and AtCg00300 and AtCg00550 and AtCg00560 and AtCg00570 and AtCg00580 and AtCg00690 and AtCg00700 | -
photosystem II | 2 H2O, water [chloroplast] + 4 H+, proton [chloroplast] + 4 Photon [chloroplast] + 2 Plastoquinone-9 [chloroplast] + 0.00851752 prot_G00277 [chloroplast] + 0.00847227 prot_G00279 [chloroplast] + 0.0043989 prot_G00287 [chloroplast] + 0.00585607 prot_G00307 [chloroplast] + 0.00411388 prot_G00566 [chloroplast] + 0.00354605 prot_G00567 [chloroplast] + 0.00334461 prot_G00915 [chloroplast] + 0.00721216 prot_G01119 [chloroplast] + 0.0106272 prot_G01304 [chloroplast] + 0.0170967 prot_G01604 [chloroplast] + 0.00340117 prot_G01676 [chloroplast] + 0.00884852 prot_G01678 [chloroplast] + 0.0118793 prot_G01703 [chloroplast] + 0.0266649 prot_G01705 [chloroplast] + 0.00342562 prot_P56779 [chloroplast] + 0.00150243 prot_P56781 [chloroplast] + 0.0025454 prot_P56782 [chloroplast] + 0.00239724 prot_P56790 [chloroplast] + 0.00163125 prot_P60129 [chloroplast] + 0.00139477 prot_P61839 [chloroplast] + 0.00161446 prot_P62095 [chloroplast] + 0.00152104 prot_P62100 [chloroplast] + 0.00138054 prot_P62109 [chloroplast] + 0.00172321 prot_P62113 [chloroplast] → O2, oxygen [chloroplast] + 4 H+, proton [thylakoidLumen] + 2 Plastoquinol-9 [chloroplast] | several | 1.10.3.9 | ATTaz_0_CG10110 and ATTaz_0_CG10250 and ATTaz_0_CG10360 and ATTaz_0_CG10850 and ATTaz_0_CG10860 and ATTaz_0_1G15460 and ATTaz_0_1G42060 and ATTaz_0_1G59500 and ATTaz_0_1G70150 and ATTaz_0_2G13910 and ATTaz_0_2G29660 and ATTaz_0_3G30370 and ATTaz_0_4G28460 and ATTaz_0_5G64940 and AtCg00070 and AtCg00080 and AtCg00220 and AtCg00300 and AtCg00550 and AtCg00560 and AtCg00570 and AtCg00580 and AtCg00690 and AtCg00700 | -
photosystem II | 2 H2O, water [chloroplast] + 4 H+, proton [chloroplast] + 4 Photon [chloroplast] + 2 Plastoquinone-9 [chloroplast] + 0.00851752 prot_G00277 [chloroplast] + 0.00847227 prot_G00279 [chloroplast] + 0.0043989 prot_G00287 [chloroplast] + 0.00585607 prot_G00307 [chloroplast] + 0.00411388 prot_G00566 [chloroplast] + 0.00354605 prot_G00567 [chloroplast] + 0.00334461 prot_G00915 [chloroplast] + 0.00721216 prot_G01119 [chloroplast] + 0.0106272 prot_G01304 [chloroplast] + 0.0170967 prot_G01604 [chloroplast] + 0.0118793 prot_G01641 [chloroplast] + 0.00340117 prot_G01676 [chloroplast] + 0.0266649 prot_G01705 [chloroplast] + 0.0114665 prot_G01724 [chloroplast] + 0.00342562 prot_P56779 [chloroplast] + 0.00150243 prot_P56781 [chloroplast] + 0.0025454 prot_P56782 [chloroplast] + 0.00239724 prot_P56790 [chloroplast] + 0.00163125 prot_P60129 [chloroplast] + 0.00139477 prot_P61839 [chloroplast] + 0.00161446 prot_P62095 [chloroplast] + 0.00152104 prot_P62100 [chloroplast] + 0.00138054 prot_P62109 [chloroplast] + 0.00172321 prot_P62113 [chloroplast] → O2, oxygen [chloroplast] + 4 H+, proton [thylakoidLumen] + 2 Plastoquinol-9 [chloroplast] | several | 1.10.3.9 | ATTaz_0_CG10050 and ATTaz_0_CG10310 and ATTaz_0_CG10360 and ATTaz_0_CG10850 and ATTaz_0_CG10860 and ATTaz_0_1G15460 and ATTaz_0_1G42060 and ATTaz_0_1G59500 and ATTaz_0_1G70150 and ATTaz_0_2G13910 and ATTaz_0_2G29660 and ATTaz_0_3G30370 and ATTaz_0_4G28460 and ATTaz_0_5G64940 and AtCg00070 and AtCg00080 and AtCg00220 and AtCg00300 and AtCg00550 and AtCg00560 and AtCg00570 and AtCg00580 and AtCg00690 and AtCg00700 | -
photosystem II | 2 H2O, water [chloroplast] + 4 H+, proton [chloroplast] + 4 Photon [chloroplast] + 2 Plastoquinone-9 [chloroplast] + 0.00851752 prot_G00277 [chloroplast] + 0.00847227 prot_G00279 [chloroplast] + 0.0043989 prot_G00287 [chloroplast] + 0.00585607 prot_G00307 [chloroplast] + 0.00411388 prot_G00566 [chloroplast] + 0.00354605 prot_G00567 [chloroplast] + 0.00334461 prot_G00915 [chloroplast] + 0.00721216 prot_G01119 [chloroplast] + 0.0106272 prot_G01304 [chloroplast] + 0.0170967 prot_G01604 [chloroplast] + 0.00340117 prot_G01626 [chloroplast] + 0.011025 prot_G01648 [chloroplast] + 0.0266649 prot_G01705 [chloroplast] + 0.0114665 prot_G01724 [chloroplast] + 0.00342562 prot_P56779 [chloroplast] + 0.00150243 prot_P56781 [chloroplast] + 0.0025454 prot_P56782 [chloroplast] + 0.00239724 prot_P56790 [chloroplast] + 0.00163125 prot_P60129 [chloroplast] + 0.00139477 prot_P61839 [chloroplast] + 0.00161446 prot_P62095 [chloroplast] + 0.00152104 prot_P62100 [chloroplast] + 0.00138054 prot_P62109 [chloroplast] + 0.00172321 prot_P62113 [chloroplast] → O2, oxygen [chloroplast] + 4 H+, proton [thylakoidLumen] + 2 Plastoquinol-9 [chloroplast] | several | 1.10.3.9 | ATTaz_0_CG10190 and ATTaz_0_CG10310 and ATTaz_0_CG10360 and ATTaz_0_CG10710 and ATTaz_0_CG10850 and ATTaz_0_1G15460 and ATTaz_0_1G42060 and ATTaz_0_1G59500 and ATTaz_0_1G70150 and ATTaz_0_2G13910 and ATTaz_0_2G29660 and ATTaz_0_3G30370 and ATTaz_0_4G28460 and ATTaz_0_5G64940 and AtCg00070 and AtCg00080 and AtCg00220 and AtCg00300 and AtCg00550 and AtCg00560 and AtCg00570 and AtCg00580 and AtCg00690 and AtCg00700 | -
photosystem II | 2 H2O, water [chloroplast] + 4 H+, proton [chloroplast] + 4 Photon [chloroplast] + 2 Plastoquinone-9 [chloroplast] + 0.00847227 prot_G00279 [chloroplast] + 0.0043989 prot_G00287 [chloroplast] + 0.00585607 prot_G00307 [chloroplast] + 0.00411388 prot_G00566 [chloroplast] + 0.00354605 prot_G00567 [chloroplast] + 0.00863284 prot_G00585 [chloroplast] + 0.00334461 prot_G00915 [chloroplast] + 0.00721216 prot_G01119 [chloroplast] + 0.0106272 prot_G01304 [chloroplast] + 0.00340117 prot_G01583 [chloroplast] + 0.011025 prot_G01648 [chloroplast] + 0.00884852 prot_G01678 [chloroplast] + 0.0266649 prot_G01705 [chloroplast] + 0.0170967 prot_G01706 [chloroplast] + 0.00342562 prot_P56779 [chloroplast] + 0.00150243 prot_P56781 [chloroplast] + 0.0025454 prot_P56782 [chloroplast] + 0.00239724 prot_P56790 [chloroplast] + 0.00163125 prot_P60129 [chloroplast] + 0.00139477 prot_P61839 [chloroplast] + 0.00161446 prot_P62095 [chloroplast] + 0.00152104 prot_P62100 [chloroplast] + 0.00138054 prot_P62109 [chloroplast] + 0.00172321 prot_P62113 [chloroplast] → O2, oxygen [chloroplast] + 4 H+, proton [thylakoidLumen] + 2 Plastoquinol-9 [chloroplast] | several | 1.10.3.9 | ATTaz_0_CG10190 and ATTaz_0_CG10250 and ATTaz_0_CG10360 and ATTaz_0_CG10990 and ATTaz_0_CG11080 and ATTaz_0_1G42060 and ATTaz_0_1G59500 and ATTaz_0_1G70150 and ATTaz_0_2G13910 and ATTaz_0_2G29660 and ATTaz_0_2G29860 and ATTaz_0_3G30370 and ATTaz_0_4G28460 and ATTaz_0_5G64940 and AtCg00070 and AtCg00080 and AtCg00220 and AtCg00300 and AtCg00550 and AtCg00560 and AtCg00570 and AtCg00580 and AtCg00690 and AtCg00700 | -
photosystem II | 2 H2O, water [chloroplast] + 4 H+, proton [chloroplast] + 4 Photon [chloroplast] + 2 Plastoquinone-9 [chloroplast] + 0.00851752 prot_G00277 [chloroplast] + 0.00847227 prot_G00279 [chloroplast] + 0.0043989 prot_G00287 [chloroplast] + 0.00585607 prot_G00307 [chloroplast] + 0.00411388 prot_G00566 [chloroplast] + 0.00354605 prot_G00567 [chloroplast] + 0.00334461 prot_G00915 [chloroplast] + 0.00721216 prot_G01119 [chloroplast] + 0.0106272 prot_G01304 [chloroplast] + 0.0170967 prot_G01589 [chloroplast] + 0.011025 prot_G01648 [chloroplast] + 0.00340117 prot_G01676 [chloroplast] + 0.0266649 prot_G01705 [chloroplast] + 0.0114665 prot_G01724 [chloroplast] + 0.00342562 prot_P56779 [chloroplast] + 0.00150243 prot_P56781 [chloroplast] + 0.0025454 prot_P56782 [chloroplast] + 0.00239724 prot_P56790 [chloroplast] + 0.00163125 prot_P60129 [chloroplast] + 0.00139477 prot_P61839 [chloroplast] + 0.00161446 prot_P62095 [chloroplast] + 0.00152104 prot_P62100 [chloroplast] + 0.00138054 prot_P62109 [chloroplast] + 0.00172321 prot_P62113 [chloroplast] → O2, oxygen [chloroplast] + 4 H+, proton [thylakoidLumen] + 2 Plastoquinol-9 [chloroplast] | several | 1.10.3.9 | ATTaz_0_CG10190 and ATTaz_0_CG10310 and ATTaz_0_CG10360 and ATTaz_0_CG10700 and ATTaz_0_CG10860 and ATTaz_0_1G15460 and ATTaz_0_1G42060 and ATTaz_0_1G59500 and ATTaz_0_1G70150 and ATTaz_0_2G13910 and ATTaz_0_2G29660 and ATTaz_0_3G30370 and ATTaz_0_4G28460 and ATTaz_0_5G64940 and AtCg00070 and AtCg00080 and AtCg00220 and AtCg00300 and AtCg00550 and AtCg00560 and AtCg00570 and AtCg00580 and AtCg00690 and AtCg00700 | -